odd iso-branched-chain fatty acid biosynthesis in an organism or community that the file does not name
Subsystem of filtered-Reactions.tbl (DriesClose/Validation-PaRMMoSaHN), a genome-scale metabolic model of an organism or community that the file does not name. It holds 35 reactions and 7 genes.

reaction | equation | compartment | EC | gene rule | PMID
L-Leucine:2-oxoglutarate aminotransferase | 2-Oxoglutarate + L-Leucine <-> L-Glutamate + 4MOP | cytosol | 2.6.1.42 | BCPNCO_07695 | -
L-Valine:2-oxoglutarate aminotransferase | 2-Oxoglutarate + L-Valine <-> L-Glutamate + 3-Methyl-2-oxobutanoate | cytosol | 2.6.1.42 | BCPNCO_07695 | -
L-Isoleucine:2-oxoglutarate aminotransferase | 2-Oxoglutarate + L-Isoleucine <-> L-Glutamate + 3MOP | cytosol | 2.6.1.42 | BCPNCO_07695 | -
(S)-3-methyl-2-oxopentanoate:NAD+ 2-oxidoreductase (CoA-methylbutanoylating) | NAD + CoA + 3MOP -> CO2 + NADH + 2-Methylbutyryl-CoA | cytosol | 1.2.1.25 | - | -
3-methyl-2-oxobutanoate:NAD+ oxidoreductase (CoA-mehtylpropanoylating) | NAD + CoA + 3-Methyl-2-oxobutanoate -> CO2 + NADH + Isobutyryl-CoA | cytosol | 1.2.1.25 | - | -
4-methyl-2-oxopentanoate:NAD+ oxidoreductase (CoA-mehtylpropanoylating) | NAD + CoA + 4MOP -> CO2 + NADH + Isovaleryl-CoA | cytosol | 1.2.1.25 | - | -
Butyryl-[acyl-carrier protein]:malonyl-CoA C-acyltransferase(decarboxylating, oxoacyl- and enoyl-reducing) | H+ + NADH + But-2-enoyl-[acyl-carrier protein] -> NAD + Butyryl-ACP | cytosol | 1.3.1.9 | BCPNCO_18245 or BCPNCO_18250 | -
butyryl-[acyl-carrier protein]:malonyl-[acyl-carrier-protein] C-acyltransferase (decarboxylating) | H+ + Butyryl-ACP + Malonyl-acyl-carrierprotein- -> CO2 + 3-Oxohexanoyl-[acp] + ACP | cytosol | 2.3.1.179, 2.3.1.41 | BCPNCO_10345 or BCPNCO_18235 or BCPNCO_18245 or BCPNCO_18260 or BCPNCO_19560 | -
Tetradecanoyl-[acyl-carrier protein]:malonyl-CoA C-acyltransferase(decarboxylating, oxoacyl- and enoyl-reducing) | H+ + NADH + (2E)-Tetradecenoyl-[acp] -> NAD + Myristoyl-ACP | cytosol | 1.3.1.9 | BCPNCO_18245 or BCPNCO_18250 | -
Tetradecanoyl-[acyl-carrier protein]:malonyl-[acyl-carrier-protein] C-acyltransferase (decarboxylating) | H+ + Myristoyl-ACP + Malonyl-acyl-carrierprotein- -> CO2 + 3-oxohexadecanoyl-acp + ACP | cytosol | 2.3.1.179, 2.3.1.41 | BCPNCO_10345 or BCPNCO_18235 or BCPNCO_18245 or BCPNCO_18260 or BCPNCO_19560 | -
Dodecanoyl-[acyl-carrier protein]:malonyl-CoA C-acyltransferase(decarboxylating, oxoacyl- and enoyl-reducing) | H+ + NADH + (2E)-Dodecenoyl-[acp] -> NAD + Dodecanoyl-ACP | cytosol | 1.3.1.9 | BCPNCO_18245 or BCPNCO_18250 | -
dodecanoyl-[acyl-carrier-protein]:malonyl-[acyl-carrier-protein] C-acyltransferase (decarboxylating) | H+ + Dodecanoyl-ACP + Malonyl-acyl-carrierprotein- -> CO2 + 3-oxotetradecanoyl-acp + ACP | cytosol | 2.3.1.179, 2.3.1.41 | BCPNCO_10345 or BCPNCO_18235 or BCPNCO_18245 or BCPNCO_18260 or BCPNCO_19560 | -
Octanoyl-[acyl-carrier protein]:malonyl-CoA C-acyltransferase(decarboxylating, oxoacyl- and enoyl-reducing) | H+ + NADH + (2E)-Octenoyl-[acp] -> NAD + Octanoyl-ACP | cytosol | 1.3.1.9 | BCPNCO_18245 or BCPNCO_18250 | -
Octanoyl-[acyl-carrier protein]:malonyl-[acyl-carrier-protein] C-acyltransferase (decarboxylating) | H+ + Octanoyl-ACP + Malonyl-acyl-carrierprotein- -> CO2 + 3-oxodecanoyl-acp + ACP | cytosol | 2.3.1.179, 2.3.1.41 | BCPNCO_10345 or BCPNCO_18235 or BCPNCO_18245 or BCPNCO_18260 or BCPNCO_19560 | -
Hexanoyl-[acyl-carrier protein]:malonyl-CoA C-acyltransferase(decarboxylating, oxoacyl- and enoyl-reducing) | H+ + NADH + (2E)-Hexenoyl-[acp] -> NAD + Hexanoyl-ACP | cytosol | 1.3.1.9 | BCPNCO_18245 or BCPNCO_18250 | -
hexanoyl-[acyl-carrier protein]:malonyl-[acyl-carrier-protein] C-acyltransferase (decarboxylating) | H+ + Hexanoyl-ACP + Malonyl-acyl-carrierprotein- -> CO2 + 3-oxooctanoyl-acp + ACP | cytosol | 2.3.1.179, 2.3.1.41 | BCPNCO_10345 or BCPNCO_18235 or BCPNCO_18245 or BCPNCO_18260 or BCPNCO_19560 | -
Decanoyl-[acyl-carrier protein]:malonyl-CoA C-acyltransferase(decarboxylating, oxoacyl- and enoyl-reducing) | H+ + NADH + (2E)-Decenoyl-[acp] -> NAD + Decanoyl-ACP | cytosol | 1.3.1.9 | BCPNCO_18245 or BCPNCO_18250 | -
Decanoyl-[acyl-carrier protein]:malonyl-[acyl-carrier-protein] C-acyltransferase (decarboxylating) | H+ + Decanoyl-ACP + Malonyl-acyl-carrierprotein- -> CO2 + 3-oxododecanoyl-acp + ACP | cytosol | 2.3.1.179, 2.3.1.41 | BCPNCO_10345 or BCPNCO_18235 or BCPNCO_18245 or BCPNCO_18260 or BCPNCO_19560 | -
Hexadecanoyl-[acyl-carrier protein]:malonyl-CoA C-acyltransferase(decarboxylating, oxoacyl- and enoyl-reducing) | H+ + NADH + (2E)-Hexadecenoyl-[acp] -> NAD + hexadecanoyl-acp | cytosol | 1.3.1.9 | BCPNCO_18245 or BCPNCO_18250 | -
Acyl-[acyl-carrier-protein]:malonyl-[acyl-carrier-protein] C-acyltransferase (decarboxylating) | H+ + Malonyl-acyl-carrierprotein- + Acetyl-ACP -> CO2 + Acetoacetyl-ACP + ACP | cytosol | 2.3.1.179, 2.3.1.41 | BCPNCO_10345 or BCPNCO_18235 or BCPNCO_18245 or BCPNCO_18260 or BCPNCO_19560 | -
Tetradecanoyl-[acyl-carrier protein]:malonyl-CoA C-acyltransferase(decarboxylating, oxoacyl- and enoyl-reducing and thioester-hydrolysing) | H+ + NADPH + (2E)-Tetradecenoyl-[acp] -> NADP + Myristoyl-ACP | cytosol | 2.3.1.86, 2.3.1.85 | BCPNCO_18245 | -
Octanoyl-[acyl-carrier protein]:malonyl-CoA C-acyltransferase(decarboxylating, oxoacyl- and enoyl-reducing and thioester-hydrolysing) | H+ + NADPH + (2E)-Octenoyl-[acp] -> NADP + Octanoyl-ACP | cytosol | 2.3.1.86, 2.3.1.85 | BCPNCO_18245 or BCPNCO_18250 | -
Hexadecanoyl-[acyl-carrier protein:malonyl-CoA C-acyltransferase(decarboxylating, oxoacyl- and enoyl-reducing and thioester-hydrolysing) | H+ + NADPH + (2E)-Hexadecenoyl-[acp] -> NADP + hexadecanoyl-acp | cytosol | 2.3.1.86, 2.3.1.85 | BCPNCO_18245 | -
Dodecanoyl-[acyl-carrier protein]: malonyl-CoA C-acyltransferase(decarboxylating, oxoacyl- and enoyl-reducing and thioester-hydrolysing) | H+ + NADPH + (2E)-Dodecenoyl-[acp] -> NADP + Dodecanoyl-ACP | cytosol | 2.3.1.86, 2.3.1.85 | BCPNCO_18245 or BCPNCO_18250 | -
Decanoyl-[acyl-carrier protein]:malonyl-CoA C-acyltransferase(decarboxylating, oxoacyl- and enoyl-reducing and thioester-hydrolysing) | H+ + NADPH + (2E)-Decenoyl-[acp] -> NADP + Decanoyl-ACP | cytosol | 2.3.1.86, 2.3.1.85 | BCPNCO_18245 | -
Hexanoyl-[acyl-carrier protein]:oxoacyl- and enoyl-reducing and thioester-hydrolysing) | H+ + NADPH + (2E)-Hexenoyl-[acp] -> NADP + Hexanoyl-ACP | cytosol | 2.3.1.86, 2.3.1.85 | BCPNCO_18245 or BCPNCO_18250 | -
acyl-[acyl-carrier-protein]:NAD+ oxidoreductase | H+ + NADH + trans-2,3-Dehydroacyl-[acyl-carrier protein] -> NAD + Acyl-[acyl-carrier protein] | cytosol | 1.3.1.9 | BCPNCO_18250 | -
Acyl-[acyl-carrier protein]:NADP+ oxidoreductase (A-specific) | H+ + NADPH + trans-2,3-Dehydroacyl-[acyl-carrier protein] -> NADP + Acyl-[acyl-carrier protein] | cytosol | 1.3.1.10, 1.3.1.104, 1.3.1.39 | BCPNCO_18250 | -
rxn07579 | H+ + NADH + (2E)-Octadecenoyl-[acp] -> NAD + Stearoyl-[acyl-carrier protein] | cytosol | 1.3.1.9 | BCPNCO_18250 | -
enoyl-[acyl-carrier-protein] reductase (NADH) (n-C12:1) | H+ + NADH + trans-3-cis-5-dodecenoyl-[acyl-carrier protein] <-> NAD + cis-dodec-5-enoyl-[acyl-carrier protein] | cytosol | 1.3.1.9 | BCPNCO_18250 | -
enoyl-[acyl-carrier-protein] reductase (NADH) (n-C14:1) | H+ + NADH + trans-3-cis-7-myristoleoyl-[acyl-carrier protein] <-> NAD + Tetradecenoyl-ACP | cytosol | 1.3.1.9 | BCPNCO_18250 | -
trans hexadecenoyl-[acp] reductase | H+ + NADH + (2E)-Hexadecenoyl-[acp] -> NAD + Palmitoyl-ACP | cytosol | 1.3.1.9 | BCPNCO_18250 | -
trans hexadecenoyl-[acp] reductase (NADPH, B-specific) | H+ + NADPH + (2E)-Hexadecenoyl-[acp] <-> NADP + Palmitoyl-ACP | cytosol | 1.3.1.10, 1.3.1.104, 1.3.1.39 | BCPNCO_18250 | -
enoyl-[acyl-carrier-protein] reductase (NADH) (n-C16:1) | H+ + NADH + trans-3-cis-9-palmitoleoyl-[acyl-carrier protein] <-> NAD + Hexadecenoyl-ACP | cytosol | 1.3.1.9 | BCPNCO_18250 | -
enoyl-[acyl-carrier-protein] reductase (NADH) (n-C18:1) | H+ + NADH + trans-3-cis-11-vacceoyl-[acyl-carrier protein] <-> NAD + Octadecenoyl-ACP | cytosol | 1.3.1.9 | BCPNCO_18250 | -

Genes: BCPNCO_07695, BCPNCO_18245, BCPNCO_18250, BCPNCO_10345, BCPNCO_18235, BCPNCO_18260, BCPNCO_19560